Glutathione metabolism in Isosphaera pallida ATCC 43644
Subsystem of KBase model GCF_000186345.1, a genome-scale metabolic model of Isosphaera pallida ATCC 43644. It holds 3 reactions and 8 genes.
The model file names no subsystems; reactions are grouped by the subsystem or pathway that their identifiers have in BiGG, VMH, KEGG or MetaCyc, so a group may be only a fragment of its pathway.

- ATP + Glycine + gamma-Glutamylcysteine → ADP + Phosphate + GSH + H+ in the cytosol. gamma-L-Glutamyl-L-cysteine:glycine ligase (ADP-forming) (EC 6.3.2.3), encoded by ISOP_RS07795. KEGG R00497.
- H2O + GSH ⇌ L-Glutamate + Cys-Gly in the cytosol. glutathione gamma-glutamylaminopeptidase (EC 2.3.2.2, 3.4.19.13), encoded by ISOP_RS12165 and ISOP_RS01645. KEGG R00494.
- H2O + Cys-Gly ⇌ Glycine + L-Cysteine in the cytosol. L-cysteinylglycine dipeptidase (EC 3.4.11.1, 3.4.11.2, 3.4.11.23), encoded by ISOP_RS11125 or ISOP_RS14655 or (ISOP_RS11655 and ISOP_RS01745 and ISOP_RS05395). KEGG R00899.